One subsystem of SRR9206302.asm1 (Gibbons-Lab/2021_microbiome_course_data), a genome-scale metabolic model of an organism or community that the file does not name: 3 reactions and 3 genes.
The model file names no subsystems; reactions are grouped by the subsystem or pathway that their identifiers have in BiGG, VMH, KEGG or MetaCyc, so a group may be only a fragment of its pathway.

- H2O + 1D-myo-Inositol 1-phosphate → Myo-Inositol + Phosphate in the cytosol. Myo-inositol 1-phosphatase, encoded by k141_23_34.
- Phosphoenolpyruvate + UDP-N-acetyl-D-glucosamine → Phosphate + UDP-N-acetyl-3-O-(1-carboxyvinyl)-D-glucosamine in the cytosol. UDP-N-acetylglucosamine 1-carboxyvinyltransferase, encoded by k141_50_99.
- Undecaprenyl-diphospho-N-acetylmuramoyl-L-alanyl-gamma-D-glutamyl-L-lysyl-D-alanyl-D-alanine + UDP-N-acetyl-D-glucosamine ⇌ Undecaprenyl-diphospho-N-acetylmuramoyl-(N-acetylglucosamine)-L-alanyl-gamma-D-glutamyl-L-lysyl-D-alanyl-D-alanine + UDP + H+ in the cytosol. UDP-N-acetylglucosamine-N-acetylmuramyl-(pentapeptide)pyrophosphoryl-undecaprenol N-acetylglucosamine transferase, encoded by k141_53_188.

Subsystem: Cell Wall/Membrane/Envelope Metabolism